Galactose metabolism in Enterococcus faecalis SF21521
Subsystem of AGORA2 Enterococcus faecalis SF21521, a genome-scale metabolic model of Enterococcus faecalis SF21521, version 2.01. It holds 7 reactions and 11 genes.

- Water + Lactose -> D-Galactose + D-glucose in the cytosol. b-galactosidase (EC 3.2.1.23), encoded by UMU_RS11300.
- ATP + D-Galactose -> ADP + D-galactopyranose 1-phosphate + proton in the cytosol. Galactokinase (EC 2.7.1.6), encoded by UMU_RS08090.
- D-galactopyranose 1-phosphate + proton + UTP <-> Diphosphate + UDP-D-galactose(2-) in the cytosol. Galactose-1-Phosphate Uridylyltransferase (EC 2.7.7.10, 2.7.7.64), encoded by UMU_RS08100 or UMU_RS15350.
- UDPglucose <-> UDP-D-galactose(2-) in the cytosol. UDPglucose 4-Epimerase (EC 5.1.3.2), encoded by UMU_RS15355 or UMU_RS08095 or UMU_RS05615 or UMU_RS12655.
- D-galactopyranose 1-phosphate + UDPglucose <-> D-Glucose 1-phosphate + UDP-D-galactose(2-) in the cytosol. UDPglucose-Hexose-1-Phosphate Uridylyltransferase (EC 2.7.7.12), no gene assigned.
- D-Glucose 1-phosphate + proton + UTP <-> Diphosphate + UDPglucose in the cytosol. UTP-Glucose-1-Phosphate Uridylyltransferase (EC 2.7.7.9), encoded by UMU_RS11025.
- D-Tagatose 1,6-biphosphate <-> Dihydroxyacetone phosphate + Glyceraldehyde 3-phosphate in the cytosol. Tagatose-bisphosphate aldolase (EC 4.1.2.40), encoded by UMU_RS11310 or UMU_RS05935.

Genes: UMU_RS08090, UMU_RS08100, UMU_RS15350, UMU_RS11025, UMU_RS11300, UMU_RS11310, UMU_RS05935, UMU_RS15355, UMU_RS08095, UMU_RS05615, UMU_RS12655